Cardiolipin Biosynthesis CL(i-12:0/i-18:0/i-15:0/a-25:0) (SMP0053168, PW054076)

Organism: Homo sapiens
Category: Disease

Description:
Cardiolipin (CL) is an important component of the inner mitochondrial membrane where it constitutes about 20% of the total lipid composition. It is essential for the optimal function of numerous enzymes that are involved in mitochondrial energy metabolism. (Wikipedia) Cardiolipin biosynthesis occurs mainly in the mitochondria, but there also exists an alternative synthesis route for CDP-diacylglycerol that takes place in the endoplasmic reticulum. This second route may supplement this pathway. All membrane-localized enzymes are coloured dark green in the image. First, dihydroxyacetone phosphate (or glycerone phosphate) from glycolysis is used by the cytosolic enzyme glycerol-3-phosphate dehydrogenase [NAD(+)] to synthesize sn-glycerol 3-phosphate. Second, the mitochondrial outer membrane enzyme glycerol-3-phosphate acyltransferase esterifies an acyl-group to the sn-1 position of sn-glycerol 3-phosphate to form 1-acyl-sn-glycerol 3-phosphate (lysophosphatidic acid or LPA). Third, the enzyme 1-acyl-sn-glycerol-3-phosphate acyltransferase converts LPA into phosphatidic acid (PA or 1,2-diacyl-sn-glycerol 3-phosphate) by esterifying an acyl-group to the sn-2 position of the glycerol backbone. PA is then transferred to the inner mitochondrial membrane to continue cardiolipin synthesis. Fourth, magnesium-dependent phosphatidate cytidylyltransferase catalyzes the conversion of PA into CDP-diacylglycerol. Fifth, CDP-diacylglycerol--glycerol-3-phosphate 3-phosphatidyltransferase synthesizes phosphatidylglycerophosphate (PGP). Sixth, phosphatidylglycerophosphatase and protein-tyrosine phosphatase dephosphorylates PGP to form phosphatidylglycerol (PG). Last, cardiolipin synthase catalyzes the synthesis of cardiolipin by transferring a phosphatidyl group from a second CDP-diacylglycerol to PG. It requires a divalent metal cation cofactor. Newly synthesized cardiolipins undergo remodeling, a process carried out by the enzyme tafazzin. A mutated tafazzin gene disrupts this post-synthetic remodeling and causes Barth syndrome (BTHS), an X-linked human disease (PMID: 16973164). BTHS patients seem to lack acyl specificity and consequently, many potential cardiolipin species can exist (PMID: 16226238).

Proteins:
Phosphatidate cytidylyltransferase 2 (CDS2, O95674); Cardiolipin synthase (CRLS1, Q9UJA2); CDP-diacylglycerol--glycerol-3-phosphate 3-phosphatidyltransferase, mitochondrial (PGS1, Q32NB8); Glycerol-3-phosphate acyltransferase 1, mitochondrial (GPAM, Q9HCL2); Glycerol-3-phosphate dehydrogenase [NAD(+)], cytoplasmic (GPD1, P21695); Phosphatidylglycerophosphatase and protein-tyrosine phosphatase 1 (PTPMT1, Q8WUK0); 1-acyl-sn-glycerol-3-phosphate acyltransferase epsilon (AGPAT5, Q9NUQ2)

Metabolites:
CDP-DG(i-12:0/i-18:0); CDP-DG(i-15:0/a-25:0); CL(i-12:0/i-18:0/i-15:0/a-25:0); Coenzyme A; Cytidine monophosphate; Cytidine triphosphate; Dihydroxyacetone phosphate; Glycerol 3-phosphate; Hydrogen Ion; Isododecanoyl-CoA; Isooctadecanoyl-CoA; LPA(i-12:0/0:0); NAD; NADH; PA(i-12:0/i-18:0); PG(i-12:0/i-18:0); PGP(i-12:0/i-18:0); Phosphate; Pyrophosphate; Water

Reactions and transport:
1. NADH + Dihydroxyacetone phosphate + Hydrogen Ion => NAD + Glycerol 3-phosphate; enzyme: Glycerol-3-phosphate dehydrogenase [NAD(+)], cytoplasmic (GPD1)
2. Isododecanoyl-CoA + Glycerol 3-phosphate => Coenzyme A + LPA(i-12:0/0:0); enzyme: Glycerol-3-phosphate acyltransferase 1, mitochondrial (GPAM)
3. LPA(i-12:0/0:0) + Isooctadecanoyl-CoA => Coenzyme A + PA(i-12:0/i-18:0); enzyme: 1-acyl-sn-glycerol-3-phosphate acyltransferase epsilon (AGPAT5)
4. Cytidine triphosphate + PA(i-12:0/i-18:0) => CDP-DG(i-12:0/i-18:0) + Pyrophosphate; enzyme: Phosphatidate cytidylyltransferase 2 (CDS2); EC 2.7.7.41
5. CDP-DG(i-12:0/i-18:0) + Glycerol 3-phosphate => Cytidine monophosphate + PGP(i-12:0/i-18:0); enzyme: CDP-diacylglycerol--glycerol-3-phosphate 3-phosphatidyltransferase, mitochondrial (PGS1); EC 2.7.8.5
6. Water + PGP(i-12:0/i-18:0) => PG(i-12:0/i-18:0) + Phosphate; enzyme: Phosphatidylglycerophosphatase and protein-tyrosine phosphatase 1 (PTPMT1)
7. CDP-DG(i-15:0/a-25:0) + PG(i-12:0/i-18:0) => Cytidine monophosphate + CL(i-12:0/i-18:0/i-15:0/a-25:0); enzyme: Cardiolipin synthase (CRLS1)

Linked pathways:
Glycolysis via Dihydroxyacetone phosphate

References:
PMID 16678169, PMID 21173190, PMID 22409430, PMID 18238778, PMID 16460752, PMID 24549054, PMID 7772607, PMID 14702039, PMID 17974005